A KEGG organism pathway
Organism: Listeria monocytogenes Lm60 (serotype 1/2a) (Prokaryotes > Bacteria > Bacilli > Listeria)
Projected from a reference pathway through KEGG orthologs, so not all of it need apply to this organism.

Interactions and regulation (reference wiring, genes placed by orthology)
* Key: -> activation, -| inhibition, => induced expression, =| repressed expression, --- binding, -+- dissociation, ..> indirect effect, -/- lost interaction, ... state change.
* IJ09_10125 [agrC] -> IJ09_10120 [agrA] (phosphorylation)
* IJ09_10120 [agrA] => IJ09_10120 [agrA]; IJ09_10125 [agrC]; IJ09_10135 [agrB]
* IJ09_03570 [luxS] is linked to R-THMF (relation type not given)
* IJ09_10135 [agrB] is linked to IJ09_10125 [agrC] via GBAP

Genes
* IJ09_03570: S-ribosylhomocysteinase [K07173; EC 4.4.1.21]
* IJ09_03535: RNA-binding protein Hfq [K03666]
* IJ09_01815: anthranilate synthase subunit I [K01657; EC 4.1.3.27]
* IJ09_01820: anthranilate synthase subunit II [K01658; EC 4.1.3.27]
* IJ09_10960: anthranilate synthase [K01658; EC 4.1.3.27]
* IJ09_11345: XRE family transcriptional regulator [K07667]
* IJ09_08095: glutamate decarboxylase [K01580; EC 4.1.1.15]
* IJ09_12640: glutamate decarboxylase [K01580; EC 4.1.1.15]
* IJ09_13085: glutamate decarboxylase [K01580; EC 4.1.1.15]
* IJ09_08090: glutamate:gamma-aminobutyrate antiporter [K20265]
* IJ09_10190: amino acid:proton antiporter [K20265]
* IJ09_13090: glutamate:gamma-aminobutyrate antiporter [K20265]
* IJ09_04280: membrane protein [K09936]
* IJ09_04285: membrane protein [K09936]
* IJ09_10135: regulator [K07813]
* IJ09_10125: ATPase [K07706; EC 2.7.13.3]
* IJ09_10120: histidine kinase [K07707]
* IJ09_09355: Ivanolysin [K11031]
* IJ09_13930: peptide ABC transporter substrate-binding protein [K15580]
* IJ09_13935: peptide ABC transporter permease [K15581]
* IJ09_13940: peptide ABC transporter permease [K15582]
* IJ09_13945: peptide ABC transporter ATP-binding protein [K15583]
* IJ09_13950: peptide ABC transporter ATP-binding protein [K10823]
* IJ09_09600: peptide ABC transporter substrate-binding protein [K02035]
* IJ09_09690: peptide ABC transporter substrate-binding protein [K02035]
* IJ09_11945: peptide ABC transporter substrate-binding protein [K02035]
* IJ09_09685: peptide permease [K02033]
* IJ09_08915: transporter [K02034]
* IJ09_09680: peptide ABC transporter permease [K02034]
* IJ09_07655: tagatose-bisphosphate aldolase [K01635; EC 4.1.2.40]
* IJ09_03110: OxaA-like protein precursor [K03217]
* IJ09_10425: OxaA-like protein precursor [K03217]
* IJ09_13235: competence protein ComK [K02250]
* IJ09_02360: preprotein translocase subunit SecD [K12257]
* IJ09_09060: preprotein translocase subunit SecE [K03073]
* IJ09_12555: preprotein translocase subunit SecG [K03075]
* IJ09_11680: preprotein translocase subunit SecY [K03076]
* IJ09_02350: preprotein translocase subunit YajC [K03210]
* IJ09_07435: preprotein translocase subunit SecA [K03070; EC 7.4.2.8]
* IJ09_12255: preprotein translocase subunit SecA [K03070; EC 7.4.2.8]
* IJ09_00820: cell division protein FtsY [K03110]
* IJ09_00830: signal recognition particle [K03106; EC 3.6.5.4]
* IJ09_12230: chemotaxis protein CheY [K07692]
* IJ09_09340: phospholipase [K01114; EC 3.1.4.3]

This pathway is Quorum sensing - Listeria monocytogenes Lm60 (serotype 1/2a).
KEGG pathway lmom02024
Class: Cellular Processes > Cellular community - prokaryotes
